One subsystem of 1262848.0 (lanl/friendlyNets), a genome-scale metabolic model of Clostridium sp. CAG:964: 5 reactions and 6 genes.
The model file names no subsystems; reactions are grouped by the subsystem or pathway that their identifiers have in BiGG, VMH, KEGG or MetaCyc, so a group may be only a fragment of its pathway.

1. ATP:D-tagatose-6-phosphate 1-phosphotransferase, EC 2.7.1.11, 2.7.1.144, 2.7.1.56
   D-Tagatose 6-phosphate + ATP -> D-Tagatose 1,6-biphosphate + ADP + H+  (cytosol)
   Genes: CDC81587.1 or CDC82367.1

2. UDPglucose 4-epimerase, EC 5.1.3.2
   UDP-glucose <-> UDP-galactose  (cytosol)
   Genes: CDC79501.1 or CDC77711.1

3. UDP-D-galactopyranose furanomutase, EC 5.4.99.9
   UDP-galactose <-> UDP-D-galacto-1,4-furanose  (cytosol)
   Genes: CDC81212.1

4. UDPglucose:alpha-D-galactose-1-phosphate uridylyltransferase, EC 2.7.7.12
   UDP-glucose + D-Galactose 1-phosphate <-> UDP-galactose + Glucose-1-phosphate  (cytosol)
   Genes: CDC78746.1

5. UTP:alpha-D-galactose-1-phosphate uridylyltransferase, EC 2.7.7.10
   D-Galactose 1-phosphate + UTP -> PPi + UDP-galactose  (cytosol)
   Genes: CDC78746.1

Genes: CDC81587.1, CDC82367.1, CDC79501.1, CDC77711.1, CDC81212.1, CDC78746.1

Subsystem: Galactose metabolism